One subsystem of P2_D12 (Mvgnu/glyclact), a genome-scale metabolic model of an organism or community that the file does not name: 91 reactions and 99 genes.
The model file names no subsystems; reactions are grouped by the subsystem or pathway that their identifiers have in BiGG, VMH, KEGG or MetaCyc, so a group may be only a fragment of its pathway.

reaction | equation | compartment | EC | gene rule | PMID
Arsenate reductase | Arsenate + 2 Reduced glutathione + 2 H+ => Arsenite + Oxidized glutathione + H2O | cytosol | 1.20.4.1 | JOLBCOOK_01117 or (JOLBCOOK_00070 and JOLBCOOK_02747) | -
Calcium (Ca+2) transport out via proton antiport (periplasm) | Calcium [cytosol] + H+ [periplasm] => Calcium [periplasm] + H+ [cytosol] | several | - | JOLBCOOK_00669 | -
Calcium / sodium antiporter (1:1) | Calcium [cytosol] + Sodium [periplasm] <=> Calcium [periplasm] + Sodium [cytosol] | several | - | JOLBCOOK_03315 | -
Chloride transport out via proton antiport (2:1) (periplasm) | 2 Chloride [cytosol] + H+ [periplasm] => 2 Chloride [periplasm] + H+ [cytosol] | several | - | JOLBCOOK_00710 or JOLBCOOK_01445 | -
Cuprous Oxidase (Cu+1) | 4 Cu+ + 4 H+ + O2 => 4 Copper + 2 H2O | periplasm | 1.16.3 | JOLBCOOK_01475 | -
Copper (Cu+2) ABC transporter (periplasm) | ATP [cytosol] + Copper [cytosol] + H2O [cytosol] => ADP [cytosol] + Copper [periplasm] + H+ [cytosol] + Phosphate [cytosol] | several | 3.6.3.4 | JOLBCOOK_03772 | -
23dhbsz3  Fe III import | 2-3-dihydroxybenzoylserine trimer-Fe-III [extracellular space] + H+ [periplasm] => 2-3-dihydroxybenzoylserine trimer-Fe-III [periplasm] + H+ [cytosol] | several | - | (JOLBCOOK_00207 and JOLBCOOK_03011 and JOLBCOOK_03012) or (JOLBCOOK_00207 and JOLBCOOK_02640 and JOLBCOOK_03011 and JOLBCOOK_03012) or (JOLBCOOK_00207 and JOLBCOOK_02831 and JOLBCOOK_03011 and JOLBCOOK_03012) | -
23dhbsz3 Fe III transport via ABC system periplasm | ATP [cytosol] + 2-3-dihydroxybenzoylserine trimer-Fe-III [periplasm] + H2O [cytosol] => ADP [cytosol] + 2-3-dihydroxybenzoylserine trimer-Fe-III [cytosol] + H+ [cytosol] + Phosphate [cytosol] | several | - | JOLBCOOK_02645 and JOLBCOOK_02646 and JOLBCOOK_02647 and JOLBCOOK_02649 | -
Fe(III)-(2,3-dihydroxybenzoylserine)3 reductase via NADPH | 2 2-3-dihydroxybenzoylserine trimer-Fe-III + Nicotinamide adenine dinucleotide phosphate - reduced => 2 2-3-dihydroxybenzoylserine trimer + 2 Fe2+ + 3 H+ + Nicotinamide adenine dinucleotide phosphate | cytosol | - | JOLBCOOK_02585 | -
23DHBS polymer hydrolase | 2-3-dihydroxybenzoylserine trimer + H2O => 2-3-dihydroxybenzoylserine dimer + 2,3-dihydroxybenzoylserine + H+ | cytosol | - | JOLBCOOK_02641 | -
23DHBS polymer hydrolase | 2-3-dihydroxybenzoylserine dimer + H2O => 2 2,3-dihydroxybenzoylserine + H+ | cytosol | - | JOLBCOOK_02641 | -
Iron (Fe+2) transport out via proton antiport (periplasm) | Fe2+ [cytosol] + H+ [periplasm] => Fe2+ [periplasm] + H+ [cytosol] | several | - | JOLBCOOK_00355 | -
Iron (II) transport via ABC system (periplasm) | ATP [cytosol] + Fe2+ [periplasm] + H2O [cytosol] => ADP [cytosol] + Fe2+ [cytosol] + H+ [cytosol] + Phosphate [cytosol] | several | - | JOLBCOOK_00453 or JOLBCOOK_02249 | -
Ferroxidase | 4 Fe2+ + 4 H+ + O2 => 4 Iron (Fe3+) + 2 H2O | cytosol | 1.16.3.1 | JOLBCOOK_02797 | -
Iron (II) transport in via proton symport (periplasm) | Fe2+ [periplasm] + H+ [periplasm] => Fe2+ [cytosol] + H+ [cytosol] | several | - | JOLBCOOK_04331 | -
Ferroxidase | 4 Fe2+ + 4 H+ + O2 => 4 Iron (Fe3+) + 2 H2O | periplasm | 1.16.3.1 | JOLBCOOK_01475 or JOLBCOOK_04502 | -
Iron (III) transport via ABC system (periplasm to cytoplasm) | ATP [cytosol] + Iron (Fe3+) [periplasm] + H2O [cytosol] => ADP [cytosol] + Iron (Fe3+) [cytosol] + H+ [cytosol] + Phosphate [cytosol] | several | 3.6.3.30 | JOLBCOOK_00006 or JOLBCOOK_02756 or (JOLBCOOK_00394 and JOLBCOOK_02756) | -
Fe3dhbzs3 Fe III reduction and offloading | Flavin adenine dinucleotide reduced + 2 2-3-dihydroxybenzoylserine trimer-Fe-III => 2 2-3-dihydroxybenzoylserine trimer + Flavin adenine dinucleotide oxidized + 2 Fe2+ + 4 H+ | cytosol | - | JOLBCOOK_02641 | -
Fe3dhbzs3 Fe III reduction and offloading | 2 2-3-dihydroxybenzoylserine trimer-Fe-III + Reduced FMN => 2 2-3-dihydroxybenzoylserine trimer + 2 Fe2+ + FMN C17H19N4O9P + 4 H+ | cytosol | - | JOLBCOOK_02641 | -
Fe3dhbzs3 Fe III reduction and offloading | 2 2-3-dihydroxybenzoylserine trimer-Fe-III + Reduced riboflavin => 2 2-3-dihydroxybenzoylserine trimer + 2 Fe2+ + 4 H+ + Riboflavin C17H20N4O6 | cytosol | - | JOLBCOOK_02641 | -
FMNH2-dependent monooxygenase | Reduced FMN + Isethionic acid + O2 => FMN C17H19N4O9P + Glycolaldehyde + H2O + H+ + Sulfite | cytosol | 1.14.14.5 | JOLBCOOK_00426 or JOLBCOOK_00509 or JOLBCOOK_02936 | -
FMNH2-dependent monooxygenase (methanesulfonate) | Reduced FMN + Methanesulfonate + O2 => Formaldehyde + FMN C17H19N4O9P + H2O + H+ + Sulfite | cytosol | 1.14.14.34, 1.14.14.5 | JOLBCOOK_02936 | -
FMNH2-dependent monooxygenase (ethanesulfonate) | Ethanesulfonate + Reduced FMN + O2 => Acetaldehyde + FMN C17H19N4O9P + H2O + H+ + Sulfite | cytosol | - | JOLBCOOK_02936 | -
FMNH2-dependent monooxygenase (butanesulfonate) | Butanesulfonate + Reduced FMN + O2 => Butanal + FMN C17H19N4O9P + H2O + H+ + Sulfite | cytosol | 1.14.14.5 | JOLBCOOK_02936 | -
FMNH2-dependent monooxygenase (sulfoacetate) | Reduced FMN + O2 + Sulfoacetate => FMN C17H19N4O9P + Glyoxylate + H2O + H+ + Sulfite | cytosol | - | JOLBCOOK_02936 | -
Ferric-dicitrate reductase via nadph | 2 Fe(III)dicitrate + Nicotinamide adenine dinucleotide phosphate - reduced => 4 Citrate + 2 Fe2+ + H+ + Nicotinamide adenine dinucleotide phosphate | cytosol | - | JOLBCOOK_02585 | -
Iron transport from ferric-dicitrate via ABC system (periplasm) | ATP [cytosol] + Fe(III)dicitrate [periplasm] + H2O [cytosol] => ADP [cytosol] + 2 Citrate [cytosol] + Iron (Fe3+) [cytosol] + H+ [cytosol] + Phosphate [cytosol] | several | - | JOLBCOOK_03508 or (JOLBCOOK_01447 and JOLBCOOK_01448 and JOLBCOOK_01449) or (JOLBCOOK_03506 and JOLBCOOK_03507 and JOLBCOOK_03508) | -
Ferric 2,3-dihydroxybenzoylserine transport via ABC system (periplasm) | ATP [cytosol] + Ferric 2,3-dihydroxybenzoylserine [periplasm] + H2O [cytosol] => ADP [cytosol] + Ferric 2,3-dihydroxybenzoylserine [cytosol] + H+ [cytosol] + Phosphate [cytosol] | several | - | JOLBCOOK_02645 and JOLBCOOK_02646 and JOLBCOOK_02647 and JOLBCOOK_02649 | -
Release of Fe(III) from ferric 2,3-dihydroxybenzoylserine | Ferric 2,3-dihydroxybenzoylserine => 2,3-dihydroxybenzoylserine + Iron (Fe3+) | cytosol | - | - | -
Fe-enterobactin transport via ABC system (periplasm) | ATP [cytosol] + Fe-enterobactin [periplasm] + H2O [cytosol] => ADP [cytosol] + Fe-enterobactin [cytosol] + H+ [cytosol] + Phosphate [cytosol] | several | 3.6.3.34 | JOLBCOOK_02645 and JOLBCOOK_02646 and JOLBCOOK_02647 and JOLBCOOK_02649 | -
Enterochelin Esterase (Fe containing) | Fe-enterobactin + 3 H2O => 3 2,3-dihydroxybenzoylserine + Iron (Fe3+) + 2 H+ | cytosol | - | JOLBCOOK_02641 | -
Enterochelin Esterase (Fe containing) | Fe-enterobactin + H2O + H+ => 2-3-dihydroxybenzoylserine trimer-Fe-III | cytosol | - | JOLBCOOK_02641 | -
Fe-enterobactin reduction (Fe(III)-unloading) | Flavin adenine dinucleotide reduced + 2 Fe-enterobactin => 2 Enterochelin + Flavin adenine dinucleotide oxidized + 2 Fe2+ + 2 H+ | cytosol | - | JOLBCOOK_02641 | -
Enterochelin Esterase | Enterochelin + 3 H2O => 3 2,3-dihydroxybenzoylserine + 2 H+ | cytosol | 3.1.1 | JOLBCOOK_02641 | -
Enterobactin hydrolase | Enterochelin + H2O => 2-3-dihydroxybenzoylserine trimer | cytosol | - | JOLBCOOK_02641 | -
Fe-enterobactin reduction (Fe(III)-unloading) | 2 Fe-enterobactin + Reduced FMN => 2 Enterochelin + 2 Fe2+ + FMN C17H19N4O9P + 2 H+ | cytosol | - | JOLBCOOK_02641 | -
Fe-enterobactin reduction (Fe(III)-unloading) | 2 Fe-enterobactin + Reduced riboflavin => 2 Enterochelin + 2 Fe2+ + 2 H+ + Riboflavin C17H20N4O6 | cytosol | - | JOLBCOOK_02641 | -
Fe-enterobactin reduction via nadph | 2 Fe-enterobactin + Nicotinamide adenine dinucleotide phosphate - reduced => 2 Enterochelin + 2 Fe2+ + H+ + Nicotinamide adenine dinucleotide phosphate | cytosol | - | JOLBCOOK_02585 | -
Enterochelin transport (secretion periplasm) | Enterochelin [periplasm] + H+ [periplasm] => Enterochelin [extracellular space] + H+ [cytosol] | several | - | JOLBCOOK_03031 | -
Enterobactin Fe(III) binding (spontaneous) | Enterochelin + Iron (Fe3+) => Fe-enterobactin | extracellular space | - | none (spontaneous) | -
Ferroxamine transport via ABC system (periplasm) | ATP [cytosol] + Generic ferrioxamine-Fe-III [periplasm] + H2O [cytosol] => ADP [cytosol] + Generic ferrioxamine-Fe-III [cytosol] + H+ [cytosol] + Phosphate [cytosol] | several | - | (JOLBCOOK_00411 and JOLBCOOK_01448 and JOLBCOOK_01449) or (JOLBCOOK_01447 and JOLBCOOK_01448 and JOLBCOOK_01449) or (JOLBCOOK_03506 and JOLBCOOK_03507 and JOLBCOOK_03508) | -
Ferroxamine reductase | Flavin adenine dinucleotide reduced + 2 Generic ferrioxamine-Fe-III => Flavin adenine dinucleotide oxidized + 2 Fe2+ + 2 Ferroxamine minus Fe(3) + 2 H+ | cytosol | - | JOLBCOOK_03723 | -
Ferroxamine (minus Fe3) secretion (to periplasm) | Ferroxamine minus Fe(3) [cytosol] + H+ [periplasm] => Ferroxamine minus Fe(3) [periplasm] + H+ [cytosol] | several | - | - | -
Ferroxamine (minus Fe3) secretion (to extracellular) | Ferroxamine minus Fe(3) [periplasm] + H+ [periplasm] => Ferroxamine minus Fe(3) [extracellular space] + H+ [cytosol] | several | - | - | -
Ferroxamine reductase | 2 Generic ferrioxamine-Fe-III + Reduced FMN => 2 Fe2+ + 2 Ferroxamine minus Fe(3) + FMN C17H19N4O9P + 2 H+ | cytosol | - | JOLBCOOK_03723 | -
Ferroxamine reductase | 2 Generic ferrioxamine-Fe-III + Reduced riboflavin => 2 Fe2+ + 2 Ferroxamine minus Fe(3) + 2 H+ + Riboflavin C17H20N4O6 | cytosol | - | JOLBCOOK_03723 | -
Mercury (Hg+2) ABC transporter (periplasm) | ATP [cytosol] + H2O [cytosol] + Mercury charged 2 [cytosol] => ADP [cytosol] + H+ [cytosol] + Mercury charged 2 [periplasm] + Phosphate [cytosol] | several | - | JOLBCOOK_03772 | -
Mercury (Hg+2) transport out via proton antiport (periplasm) | H+ [periplasm] + Mercury charged 2 [cytosol] => H+ [cytosol] + Mercury charged 2 [periplasm] | several | - | JOLBCOOK_00355 | -
Magnesium (+2) transport in via diffusion | Magnesium [periplasm] => Magnesium [cytosol] | several | - | JOLBCOOK_00349 or JOLBCOOK_01128 or JOLBCOOK_03785 | -
Magnesium (Mg+2) ABC transporter (ubtake, periplasm) | ATP [cytosol] + H2O [cytosol] + Magnesium [periplasm] => ADP [cytosol] + H+ [cytosol] + Magnesium [cytosol] + Phosphate [cytosol] | several | 3.6.3.2 | JOLBCOOK_03080 or JOLBCOOK_03515 | -
Manganese (Mn+2) transport out via proton antiport (periplasm) | H+ [periplasm] + Manganese [cytosol] => H+ [cytosol] + Manganese [periplasm] | several | - | JOLBCOOK_00355 or JOLBCOOK_02742 | -
Molybdate transport via ABC system (periplasm) | ATP [cytosol] + H2O [cytosol] + Molybdate [periplasm] => ADP [cytosol] + H+ [cytosol] + Molybdate [cytosol] + Phosphate [cytosol] | several | 3.6.3.29 | JOLBCOOK_00455 or JOLBCOOK_02760 or (JOLBCOOK_02760 and JOLBCOOK_02761) or (JOLBCOOK_02759 and JOLBCOOK_02760 and JOLBCOOK_02761) or (JOLBCOOK_03596 and JOLBCOOK_03597 and JOLBCOOK_03598) or (JOLBCOOK_03597 and JOLBCOOK_03598 and JOLBCOOK_03599) or (JOLBCOOK_03597 and JOLBCOOK_03598 and JOLBCOOK_03909) or (JOLBCOOK_00006 and JOLBCOOK_03597 and JOLBCOOK_03598 and JOLBCOOK_03599) or (JOLBCOOK_00006 and JOLBCOOK_03597 and JOLBCOOK_03598 and JOLBCOOK_03909) or (JOLBCOOK_03596 and JOLBCOOK_03597 and JOLBCOOK_03598 and JOLBCOOK_03599) or (JOLBCOOK_03596 and JOLBCOOK_03597 and JOLBCOOK_03598 and JOLBCOOK_03909) | -
Sodium proton antiporter (H:NA is 1.5) (periplasm) | 3 H+ [periplasm] + 2 Sodium [cytosol] => 3 H+ [cytosol] + 2 Sodium [periplasm] | several | - | JOLBCOOK_00657 | -
Sodium proton antiporter (H:NA is 2) (periplasm) | 2 H+ [periplasm] + Sodium [cytosol] => 2 H+ [cytosol] + Sodium [periplasm] | several | - | JOLBCOOK_01570 | -
Sodium transport out via proton antiport (cytoplasm to periplasm) | H+ [periplasm] + Sodium [cytosol] => H+ [cytosol] + Sodium [periplasm] | several | - | JOLBCOOK_00669 or JOLBCOOK_02397 | -
Ammonia reversible transport (periplasm) | Ammonium [periplasm] <=> Ammonium [cytosol] | several | - | JOLBCOOK_01194 (can also be spontaneous) | -
NO transport (diffusion) | Nitric oxide [periplasm] <=> Nitric oxide [cytosol] | several | - | none (spontaneous) | -
O2 transport via diffusion (periplasm) | O2 [periplasm] <=> O2 [cytosol] | several | - | none (spontaneous) | -
Phosphate reversible transport via symport (periplasm) | H+ [periplasm] + Phosphate [periplasm] => H+ [cytosol] + Phosphate [cytosol] | several | - | JOLBCOOK_02293 | -
Phosphate export via facillated diffusion (periplasm) | Phosphate [cytosol] => Phosphate [periplasm] | several | - | JOLBCOOK_03195 | -
Phosphate transport via ABC system (uptake, periplasm) | ATP [cytosol] + H2O [cytosol] + Phosphate [periplasm] => ADP [cytosol] + H+ [cytosol] + 2 Phosphate [cytosol] | several | 3.6.3.27 | JOLBCOOK_02458 and JOLBCOOK_02459 and JOLBCOOK_02460 and JOLBCOOK_02461 | -
Salmochelin S4 Fe III transport via ABC system periplasm | ATP [cytosol] + H2O [cytosol] + Salmochelin-S4-Fe-III [periplasm] => ADP [cytosol] + H+ [cytosol] + Phosphate [cytosol] + Salmochelin-S4-Fe-III [cytosol] | several | - | JOLBCOOK_02645 and JOLBCOOK_02646 and JOLBCOOK_02647 and JOLBCOOK_02649 | -
Salmochelin S4 Fe III reduction Fe III unloading | Reduced FMN + 2 Salmochelin-S4-Fe-III => 2 Fe2+ + FMN C17H19N4O9P + 4 H+ + 2 Salmochelin-S4 | cytosol | - | - | -
Salmochelin S4 transport secretion periplasm | H+ [periplasm] + Salmochelin-S4 [periplasm] => H+ [cytosol] + Salmochelin-S4 [extracellular space] | several | - | - | -
Selenatenate transport via ABC system (periplasm) | ATP [cytosol] + H2O [cytosol] + Selenate [periplasm] => ADP [cytosol] + H+ [cytosol] + Phosphate [cytosol] + Selenate [cytosol] | several | - | JOLBCOOK_00455 or JOLBCOOK_01252 or (JOLBCOOK_00508 and JOLBCOOK_02934 and JOLBCOOK_02935) or (JOLBCOOK_03596 and JOLBCOOK_03597 and JOLBCOOK_03598 and JOLBCOOK_03599) or (JOLBCOOK_03596 and JOLBCOOK_03597 and JOLBCOOK_03598 and JOLBCOOK_03909) | -
Selenate reductase | Menaquinol 8 + Selenate => H2O + Menaquinone 8 + Selenite | cytosol | - | JOLBCOOK_02893 or JOLBCOOK_02895 or (JOLBCOOK_02893 and JOLBCOOK_02895) | -
Selenate transport via proton symport (periplasm) | 2 H+ [periplasm] + Selenate [periplasm] => 2 H+ [cytosol] + Selenate [cytosol] | several | - | (JOLBCOOK_00006 and JOLBCOOK_03597 and JOLBCOOK_03598 and JOLBCOOK_03599) or (JOLBCOOK_03596 and JOLBCOOK_03597 and JOLBCOOK_03598 and JOLBCOOK_03599) | -
Selenite ABC transporter (periplasm) | ATP [cytosol] + H2O [cytosol] + Selenite [periplasm] => ADP [cytosol] + H+ [cytosol] + Phosphate [cytosol] + Selenite [cytosol] | several | - | (JOLBCOOK_03596 and JOLBCOOK_03597 and JOLBCOOK_03598 and JOLBCOOK_03599) or (JOLBCOOK_03596 and JOLBCOOK_03597 and JOLBCOOK_03598 and JOLBCOOK_03909) | -
Selenite transport via proton symport (periplasm) | H+ [periplasm] + Selenite [periplasm] => H+ [cytosol] + Selenite [cytosol] | several | - | (JOLBCOOK_00006 and JOLBCOOK_03597 and JOLBCOOK_03598 and JOLBCOOK_03599) or (JOLBCOOK_03596 and JOLBCOOK_03597 and JOLBCOOK_03598 and JOLBCOOK_03599) | -
Sulfate transport in via proton symport (periplasm to cytoplasm) | H+ [periplasm] + Sulfate [periplasm] => H+ [cytosol] + Sulfate [cytosol] | several | - | JOLBCOOK_00474 or JOLBCOOK_03575 | -
Sulfate transport via ABC system (periplasm) | ATP [cytosol] + H2O [cytosol] + Sulfate [periplasm] => ADP [cytosol] + H+ [cytosol] + Phosphate [cytosol] + Sulfate [cytosol] | several | 3.6.3.25 | JOLBCOOK_00455 or JOLBCOOK_02760 or (JOLBCOOK_02760 and JOLBCOOK_02761) or (JOLBCOOK_02759 and JOLBCOOK_02760 and JOLBCOOK_02761) or (JOLBCOOK_03596 and JOLBCOOK_03597 and JOLBCOOK_03598) or (JOLBCOOK_03597 and JOLBCOOK_03598 and JOLBCOOK_03599) or (JOLBCOOK_03597 and JOLBCOOK_03598 and JOLBCOOK_03909) or (JOLBCOOK_00006 and JOLBCOOK_03597 and JOLBCOOK_03598 and JOLBCOOK_03599) or (JOLBCOOK_00006 and JOLBCOOK_03597 and JOLBCOOK_03598 and JOLBCOOK_03909) or (JOLBCOOK_03596 and JOLBCOOK_03597 and JOLBCOOK_03598 and JOLBCOOK_03599) or (JOLBCOOK_03596 and JOLBCOOK_03597 and JOLBCOOK_03598 and JOLBCOOK_03909) | -
Thiosulfate transport via ABC system (periplasm) | ATP [cytosol] + H2O [cytosol] + Thiosulfate [periplasm] => ADP [cytosol] + H+ [cytosol] + Phosphate [cytosol] + Thiosulfate [cytosol] | several | 3.6.3.25 | JOLBCOOK_00455 or (JOLBCOOK_03596 and JOLBCOOK_03597 and JOLBCOOK_03598) or (JOLBCOOK_03597 and JOLBCOOK_03598 and JOLBCOOK_03599) or (JOLBCOOK_03597 and JOLBCOOK_03598 and JOLBCOOK_03909) or (JOLBCOOK_00006 and JOLBCOOK_03597 and JOLBCOOK_03598 and JOLBCOOK_03599) or (JOLBCOOK_00006 and JOLBCOOK_03597 and JOLBCOOK_03598 and JOLBCOOK_03909) or (JOLBCOOK_03596 and JOLBCOOK_03597 and JOLBCOOK_03598 and JOLBCOOK_03599) or (JOLBCOOK_03596 and JOLBCOOK_03597 and JOLBCOOK_03598 and JOLBCOOK_03909) | -
Cadmium (Cd+2) ABC transporter (periplasm) | ATP [cytosol] + Cadmium [cytosol] + H2O [cytosol] => ADP [cytosol] + Cadmium [periplasm] + H+ [cytosol] + Phosphate [cytosol] | several | 3.6.3.3, 3.6.3.46 | JOLBCOOK_03772 | -
Cadmium (+2) transport in via permease (no H+) | Cadmium [periplasm] => Cadmium [cytosol] | several | - | - | -
Cadmium (Cd+2) transport out via proton antiport (periplasm) | Cadmium [cytosol] + H+ [periplasm] => Cadmium [periplasm] + H+ [cytosol] | several | - | JOLBCOOK_00355 or JOLBCOOK_02742 | -
Cobalt (Co+2) ABC transporter (periplasm) | ATP [cytosol] + Co2+ [cytosol] + H2O [cytosol] => ADP [cytosol] + Co2+ [periplasm] + H+ [cytosol] + Phosphate [cytosol] | several | - | JOLBCOOK_03772 | -
Cobalt transport in via permease (no H+) | Co2+ [periplasm] => Co2+ [cytosol] | several | - | JOLBCOOK_00349 or JOLBCOOK_03785 | -
Cobalt (Co+2) transport out via proton antiport (periplasm) | Co2+ [cytosol] + H+ [periplasm] => Co2+ [periplasm] + H+ [cytosol] | several | - | JOLBCOOK_00355 or JOLBCOOK_02742 | -
Potassium ABC transporter (periplasm) | ATP [cytosol] + H2O [cytosol] + Potassium [periplasm] => ADP [cytosol] + H+ [cytosol] + Potassium [cytosol] + Phosphate [cytosol] | several | 3.6.3.10, 3.6.3.12 | JOLBCOOK_00994 or JOLBCOOK_00996 or (JOLBCOOK_00994 and JOLBCOOK_00995) or (JOLBCOOK_00993 and JOLBCOOK_00994 and JOLBCOOK_00995) | -
Potassium transport out via proton antiport (periplasm) | H+ [periplasm] + Potassium [cytosol] => H+ [cytosol] + Potassium [periplasm] | several | - | JOLBCOOK_00012 or JOLBCOOK_00669 or JOLBCOOK_01160 or JOLBCOOK_01553 or JOLBCOOK_02179 or JOLBCOOK_02397 | -
Potassium transport in via proton symport (periplasm) | H+ [periplasm] + Potassium [periplasm] => H+ [cytosol] + Potassium [cytosol] | several | - | JOLBCOOK_02480 or JOLBCOOK_04538 or (JOLBCOOK_00923 and JOLBCOOK_04538) or (JOLBCOOK_03718 and JOLBCOOK_04538) or (JOLBCOOK_00923 and JOLBCOOK_03718 and JOLBCOOK_04538) | -
Nickle (Ni+2) ABC transporter (periplasm) | ATP [cytosol] + H2O [cytosol] + Nickel [cytosol] => ADP [cytosol] + H+ [cytosol] + Nickel [periplasm] + Phosphate [cytosol] | several | 3.6.3.24 | JOLBCOOK_03772 | -
Nickel (+2) transport in via permease (no H+) | Nickel [periplasm] => Nickel [cytosol] | several | - | JOLBCOOK_00349 or JOLBCOOK_03785 or JOLBCOOK_04308 | -
Nickle (Ni+2) transport out via proton antiport (periplasm) | H+ [periplasm] + Nickel [cytosol] => H+ [cytosol] + Nickel [periplasm] | several | - | JOLBCOOK_00355 or JOLBCOOK_02742 | -
Nickel transport via ABC system (uptake, periplasm) | ATP [cytosol] + H2O [cytosol] + Nickel [periplasm] => ADP [cytosol] + H+ [cytosol] + Nickel [cytosol] + Phosphate [cytosol] | several | 3.6.3.24 | JOLBCOOK_03080 or JOLBCOOK_03515 or (JOLBCOOK_00424 and JOLBCOOK_02513 and JOLBCOOK_02598) or (JOLBCOOK_00424 and JOLBCOOK_03413 and JOLBCOOK_03414) or (JOLBCOOK_01201 and JOLBCOOK_02598 and JOLBCOOK_02614 and JOLBCOOK_03413) | -
Nitrite transport in via proton symport, reversible (periplasm) | H+ [periplasm] + Nitrite [periplasm] => H+ [cytosol] + Nitrite [cytosol] | several | - | JOLBCOOK_00367 | -
Nitrate transport in via nitrite antiport (periplasm) | Nitrite [cytosol] + Nitrate [periplasm] => Nitrite [periplasm] + Nitrate [cytosol] | several | - | JOLBCOOK_00367 | -
Zinc (Zn+2) ABC transporter, efflux (periplasm) | ATP [cytosol] + H2O [cytosol] + Zinc [cytosol] => ADP [cytosol] + H+ [cytosol] + Phosphate [cytosol] + Zinc [periplasm] | several | 3.6.3.5 | JOLBCOOK_03772 | -
Zinc (Zn+2) transport via ABC system (periplasm) | ATP [cytosol] + H2O [cytosol] + Zinc [periplasm] => ADP [cytosol] + H+ [cytosol] + Phosphate [cytosol] + Zinc [cytosol] | several | 3.6.3.5 | JOLBCOOK_02181 or (JOLBCOOK_00740 and JOLBCOOK_00742) or (JOLBCOOK_00740 and JOLBCOOK_00741 and JOLBCOOK_00742) or (JOLBCOOK_00740 and JOLBCOOK_00742 and JOLBCOOK_02181) | -
Zinc (Zn+2) transport out via proton antiport (periplasm) | H+ [periplasm] + Zinc [cytosol] => H+ [cytosol] + Zinc [periplasm] | several | - | JOLBCOOK_00355 or JOLBCOOK_02742 | -
Boundary reactions, extracellular space, both ways: Selenite.

Subsystem: Inorganic Ion Transport and Metabolism